One subsystem of Gut microbiome atlas model msp_1191c, a genome-scale metabolic model of Atopobium parvulum (metagenomic species pangenome msp_1191c): 4 reactions.
The model file names no subsystems; reactions are grouped by the subsystem or pathway that their identifiers have in BiGG, VMH, KEGG or MetaCyc, so a group may be only a fragment of its pathway.

- H2O + Taurocholate <-> Taurine + Cholate in the cytosol. Taurocholate amidohydrolase (EC 3.5.1.24), no gene assigned.
- H2O + Taurochenodeoxycholate <-> Taurine + Chenodiol in the cytosol. chenodeoxycholoyltaurine amidohydrolase (EC 3.5.1.24, 3.5.1.74), no gene assigned.
- H2O + Glycochenodeoxycholate <-> Glycine + Chenodiol in the cytosol. Glycochenodeoxycholate amidohydrolase (EC 3.5.1.24), no gene assigned.
- H2O + Glycocholate <-> Glycine + Cholate in the cytosol. Glycocholate amidohydrolase (EC 3.5.1.24), no gene assigned.

Subsystem: Primary bile acid biosynthesis